One subsystem of Generated by homology with MetaCyc database (JunGeng/Microbiota-D3), a genome-scale metabolic model of Holdemania filiformis DSM 12042: 8 reactions and 8 genes.

1. 6-phosphofructokinase;6-phosphofructose kinase, EC 2.7.1.11
   ATP + beta-D-fructofuranose 6-phosphate => ADP + beta-D-fructose 1,6-bisphosphate + H+  (system)
   Genes: WP_006059031.1

2. fructose-bisphosphate aldolase;fructose-1,6-bisphosphate aldolase;D-fructose-1,6-bisphosphate D-glyceraldehyde-3-phosphate-lyase (glycerone-phosphate-forming);fructose bisphosphate aldolase;D-fructose 1,6-bisphosphate aldolase, EC 4.1.2.13
   beta-D-fructose 1,6-bisphosphate <=> glycerone phosphate + D-glyceraldehyde 3-phosphate  (system)
   Genes: WP_006058291.1

3. triose phosphate isomerase;D-glyceraldehyde-3-phosphate aldose-ketose-isomerase;triosephosphate isomerase;triose-phosphate isomerase, EC 5.3.1.1
   D-glyceraldehyde 3-phosphate <=> glycerone phosphate  (system)
   Genes: WP_006057614.1

4. glyceraldehyde-3-phosphate dehydrogenase;NAD-dependent glyceraldehyde-3-phosphate dehydrogenase;NAD+-dependent glyceraldehyde-3-phosphate dehydrogenase;glyceraldehyde 3-phosphate dehydrogenase, EC 1.2.1.12
   D-glyceraldehyde 3-phosphate + NAD+ + phosphate <=> 3-phospho-D-glyceroyl-phosphate + NADH + H+  (system)
   Genes: WP_006057390.1

5. phosphoglycerate kinase;3-phosphoglycerate kinase, EC 2.7.2.3
   ATP + 3-phospho-D-glycerate <=> ADP + 3-phospho-D-glyceroyl-phosphate  (system)
   Genes: WP_006057613.1

6. 2,3-bisphosphoglycerate-independent phosphoglycerate mutase;2,3-bisphosphoglycerate-dependent phosphoglycerate mutase;cofactor-independent phosphoglycerate mutase, EC 5.4.2.12
   2-phospho-D-glycerate <=> 3-phospho-D-glycerate  (system)
   Genes: WP_006057848.1

7. enolase;phosphoglycerate enolase;phosphopyruvate hydratase, EC 4.2.1.11
   2-phospho-D-glycerate <=> phosphoenolpyruvate + H2O  (system)
   Genes: WP_006057616.1

8. pyruvate kinase, EC 2.7.1.40
   ADP + phosphoenolpyruvate + H+ => ATP + pyruvate  (system)
   Genes: WP_039864319.1

Subsystem: glycolysis II (from fructose 6-phosphate)